Aminosugar metabolism in Bacillus cereus VD148
Subsystem of AGORA2 Bacillus cereus VD148, a genome-scale metabolic model of Bacillus cereus VD148, version 2.01. It holds 15 reactions and 31 genes.

1. Phosphoacetylglucosamine Mutase (ACGAMPM), EC 5.4.2.3
   N-acetyl-D-glucosamine 6-phosphate(2-) ⇌ N-Acetyl-D-glucosamine 1-phosphate  (cytosol)
   Genes: WP_001046072.1 or IK3_RS07160

2. UDP-N-Acetylglucosamine Diphosphorylase (UAGDP), EC 2.7.7.23
   N-Acetyl-D-glucosamine 1-phosphate + proton + UTP → Diphosphate + UDP-N-acetyl-alpha-D-glucosamine(2-)  (cytosol)
   Genes: 1053237.3.29_5_4.peg

3. UDP-N-acetylglucosamine 2-epimerase (UAG2E), EC 5.1.3.14
   UDP-N-acetyl-alpha-D-glucosamine(2-) ⇌ UDP-N-acetyl-D-mannosamine  (cytosol)
   Genes: WP_000140142.1 or IK3_RS01850

4. beta-1,4-N-acetylmannosaminyltransferase (UACMAMAT), EC 2.4.1.187
   UDP-N-acetyl-D-mannosamine + Undecaprenyl diphospho N-acetyl-glucosamine ⇌ N-Acetyl-beta-D-mannosaminyl-1,4-N-acetyl-D- glucosaminyldiphosphoundecaprenol + proton + UDP  (cytosol)
   Genes: IK3_RS00740

5. UDP-N-acetyl-D-mannosamine oxidoreductase (UACMAMO), EC 1.1.1.336
   Water + 2 Nicotinamide adenine dinucleotide + UDP-N-acetyl-D-mannosamine → 3 proton + 2 Nicotinamide adenine dinucleotide - reduced + UDP-N-acetyl-D-mannosaminouronate  (cytosol)
   Genes: WP_000994263.1

6. UDP-N-acetyl-D-glucosamine 2-epimerase (Hydrolysis) (UAG2EMA), EC 3.2.1.183, 5.1.3.14, 5.1.3.7
   Water + UDP-N-acetyl-alpha-D-glucosamine(2-) ⇌ N-acetyl-D-mannosamine + proton + UDP  (cytosol)
   Genes: IK3_RS01850 or WP_000140142.1

7. N-Acetyl-D-Mannosamine Kinase (AMANK), EC 2.7.1.60
   N-acetyl-D-mannosamine + ATP → N-acetyl-D-mannosamine 6-phosphate(2-) + ADP + proton  (cytosol)
   Genes: IK3_RS24930

8. UDP-N-Acetylglucosamine 4-Epimerase (UAG4E), EC 5.1.3.7
   UDP-N-acetyl-alpha-D-glucosamine(2-) ⇌ UDP-N-acetyl-D-galactosamine(2-)  (cytosol)
   Genes: WP_000996154.1 or WP_000723131.1 or WP_001230836.1 or IK3_RS00585 or IK3_RS26930 or IK3_RS10880 or IK3_RS01470 or WP_000486174.1 or IK3_RS01550

9. UDP-N-acetylglucosamine 1-carboxyvinyltransferase (EC 2.5.1.7) (UAGCVT_r)
   Phosphoenolpyruvate + UDP-N-acetyl-alpha-D-glucosamine(2-) ⇌ hydrogenphosphate + UDP-N-acetyl-3-O-(1-carboxyvinyl)-D-glucosamine  (cytosol)
   Genes: WP_000413250.1 or IK3_RS01385 or WP_000411271.1 or IK3_RS01150

10. N-Acetylglucosamine-6-Phosphate Deacetylase (AGDC), EC 3.5.1.25
   N-acetyl-D-glucosamine 6-phosphate(2-) + Water → Acetate + D-Glucosamine 6-phosphate  (cytosol)
   Genes: WP_002176480.1 or IK3_RS07325

11. Glucosamine-6-Phosphate Deaminase (G6PDA), EC 3.5.99.6
   D-Glucosamine 6-phosphate + Water → D-Fructose 6-phosphate + Ammonium  (cytosol)
   Genes: IK3_RS07330 or WP_001024199.1

12. Glutamine-Fructose-6-Phosphate Transaminase (GF6PTA), EC 2.6.1.16
   D-Fructose 6-phosphate + L-glutamine → D-Glucosamine 6-phosphate + L-glutamate  (cytosol)
   Genes: 1053237.3.5615.peg

13. CDPglucose 4,6-hydro-lyase (CDPGHL), EC 4.2.1.45
   CDPglucose → CDP-4-dehydro-6-deoxy-D-glucose + Water  (cytosol)
   Genes: IK3_RS10890 or (WP_000416699.1 or IK3_RS09560)

14. UDPglucosamine 4-epimerase (G4E)
   UDP-glucosamine ⇌ UDP-galactosamine  (cytosol)
   Genes: WP_001230836.1 or WP_000723131.1 or WP_000996154.1 or IK3_RS10880 or IK3_RS26930 or IK3_RS00585 or IK3_RS01550 or WP_000486174.1 or IK3_RS01470

15. UDPgalactopyranose mutase (UDPGALM), EC 5.4.99.9
   UDP-D-galactose(2-) → UDP-D-galacto-1,4-furanose  (cytosol)
   Genes: WP_000272500.1 or IK3_RS01515

Genes: WP_001046072.1, IK3_RS07160, WP_002176480.1, IK3_RS07325, IK3_RS24930, IK3_RS10890, WP_000416699.1, IK3_RS09560, WP_001230836.1, WP_000723131.1, WP_000996154.1, IK3_RS10880, IK3_RS26930, IK3_RS00585, IK3_RS01550, WP_000486174.1, IK3_RS01470, IK3_RS07330, WP_001024199.1, 1053237.3.5615.peg, IK3_RS00740, WP_000994263.1, WP_000140142.1, IK3_RS01850, WP_000413250.1, IK3_RS01385, WP_000411271.1, IK3_RS01150, 1053237.3.29_5_4.peg, WP_000272500.1, IK3_RS01515